One subsystem of Bacteroides fragilis 638R (maitevs/proyecto_redes), a genome-scale metabolic model of Bacteroides fragilis 638R: 4 reactions and 5 genes.
The model file names no subsystems; reactions are grouped by the subsystem or pathway that their identifiers have in BiGG, VMH, KEGG or MetaCyc, so a group may be only a fragment of its pathway.

- H2O + Stachyose <=> D-Galactose + Raffinose in the cytosol. A-galactosidase (stachyose), encoded by 862962.26.peg.1512 or 862962.26.peg.284 or 862962.26.peg.290 or 862962.26.peg.4462 or 862962.26.peg.560.
- Arabinotriose + 2 H2O => 3 L-arabinose in the periplasm. Arabinotriose arabinosidase, periplasmatic, no gene assigned.
- 3 H2O + Xylooligosaccharide, xylotetraose => 4 Aldehydo-D-xylose in the cytosol. Xylotetraose degradation, no gene assigned.
- Arabinoxylan + 53 H2O => 18 L-arabinose + 3 D-Galactose + 3 D-glucose + 30 Aldehydo-D-xylose in the periplasm. Arabinoxylan degradation, gut microbiota specific, periplasmatic, no gene assigned.

Genes: 862962.26.peg.1512, 862962.26.peg.284, 862962.26.peg.290, 862962.26.peg.4462, 862962.26.peg.560

Subsystem: Plant polysaccharide degradation